Nucleotide salvage pathway in Salmonella enterica subsp enterica serovar Choleraesuis str A50
Subsystem of AGORA2 Salmonella enterica subsp enterica serovar Choleraesuis str A50, a genome-scale metabolic model of Salmonella enterica subsp enterica serovar Choleraesuis str A50, version 2.01. It holds 4 reactions and 4 genes.

1. Adenine Phosphoribosyltransferase, EC 2.4.2.7, 2.4.2.8
   Adenine + 5-Phospho-alpha-D-ribose 1-diphosphate => AMP + Diphosphate  (cytosol)
   Genes: SCA50_RS09490

2. Guanine Phosphoribosyltransferase, EC 2.4.2.22, 2.4.2.7, 2.4.2.8
   Guanine + 5-Phospho-alpha-D-ribose 1-diphosphate => GMP + Diphosphate  (cytosol)
   Genes: SCA50_RS07745 or SCA50_RS08470

3. Hypoxanthine Phosphoribosyltransferase (Hypoxanthine), EC 2.4.2.8
   Hypoxanthine + 5-Phospho-alpha-D-ribose 1-diphosphate => IMP + Diphosphate  (cytosol)
   Genes: SCA50_RS07745

4. uracil phosphoribosyltransferase, EC 2.4.2.9
   5-Phospho-alpha-D-ribose 1-diphosphate + uracil => Diphosphate + UMP  (cytosol)
   Genes: unknown gene and SCA50_RS18895